Metabolite Repair in an organism or community that the file does not name
Subsystem of SRR9222129.asm1 (Gibbons-Lab/2021_microbiome_course_data), a genome-scale metabolic model of an organism or community that the file does not name. It holds 8 reactions and 1 gene.
The model file names no subsystems; reactions are grouped by the subsystem or pathway that their identifiers have in BiGG, VMH, KEGG or MetaCyc, so a group may be only a fragment of its pathway.

1. NADH hydratase (NADHHR)
   H2O + Nicotinamide adenine dinucleotide - reduced => (R)-NADHX  (cytosol)
   Genes: k141_77_23 (can also be spontaneous)

2. NADHX epimerase (NADHXE)
   Adenosine 5'-(3-{5-[(2S)-5-carbamoyl-2-hydroxy-3,4-dihydropyridin-1-yl]-5-deoxy-?-D-ribofuranosyl} dihydrogen diphosphate) <=> (R)-NADHX  (cytosol)

3. NADH hydratase (NADHHS)
   H2O + Nicotinamide adenine dinucleotide - reduced => Adenosine 5'-(3-{5-[(2S)-5-carbamoyl-2-hydroxy-3,4-dihydropyridin-1-yl]-5-deoxy-?-D-ribofuranosyl} dihydrogen diphosphate)  (cytosol)
   Genes: k141_77_23 (can also be spontaneous)

4. NADHX dehydratase (NADHXD)
   ADP + Adenosine 5'-(3-{5-[(2S)-5-carbamoyl-2-hydroxy-3,4-dihydropyridin-1-yl]-5-deoxy-?-D-ribofuranosyl} dihydrogen diphosphate) => AMP + H+ + Nicotinamide adenine dinucleotide - reduced + Phosphate  (cytosol)

5. NADPH hydratase (NADPHHR)
   H2O + Nicotinamide adenine dinucleotide phosphate - reduced => (R)-NADPHX  (cytosol)
   Genes: k141_77_23 (can also be spontaneous)

6. NADPHX epimerase (NADPHXE)
   (R)-NADPHX <=> (S)-NADPHX  (cytosol)

7. NADPHX dehydratase (NADPHXD)
   ADP + (S)-NADPHX => AMP + H+ + Nicotinamide adenine dinucleotide phosphate - reduced + Phosphate  (cytosol)

8. NADPH hydratase (NADPHHS)
   H2O + Nicotinamide adenine dinucleotide phosphate - reduced => (S)-NADPHX  (cytosol)
   Genes: k141_77_23 (can also be spontaneous)